Cysteine and methionine metabolism in Homo sapiens
Subsystem of Generic genome-scale metabolic model of Homo sapiens (QuantitativeBiology/ai-hackathon-humangem), a genome-scale metabolic model of Homo sapiens. It holds 46 reactions and 42 genes.

1. S-Adenosyl-L-homocysteine hydrolase, EC 3.13.2.1
   H2O + SAH -> adenosine + homocysteine  (cytosol)
   Genes: AHCY or AHCYL2
   Evidence: PMID 8093102
   Rhea 21708; KEGG R00192; MetaNetX MNXR190611

2. L-serine hydro-lyase (adding homocysteine, EC 4.2.1.22
   homocysteine + serine -> H2O + L-cystathionine  (cytosol)
   Genes: CBS
   Evidence: PMID 681363
   Rhea 10113, 10112; KEGG R01290; MetaNetX MNXR97019

3. L-cystathionine cysteine-lyase (deaminating, EC 4.4.1.1
   H2O + L-cystathionine -> 2-oxobutyrate + cysteine + H+ + NH3  (cytosol)
   Genes: CTH
   Evidence: PMID 10212249, 629532
   Rhea 14006, 14005; KEGG R01001; MetaNetX MNXR97012

4. L-Cysteine:2-oxoglutarate aminotransferase, EC 2.6.1.1, 2.6.1.3
   AKG + cysteine <-> glutamate + mercaptopyruvate  (cytosol)
   Genes: GOT1 or GOT2
   Evidence: PMID 7426616, 7719646
   Rhea 17441; KEGG R00895; MetaNetX MNXR153293

5. tyrosine aminotransferase (4-methylthio-2-oxobutanoic acid), EC 2.6.1.5
   4-methylthio-2-oxobutanoic acid + glutamate -> AKG + methionine  (cytosol)
   Genes: TAT
   Rhea 25796; KEGG R07396; MetaNetX MNXR95923 Closed in the default model.

6. L-cysteate:2-oxoglutarate aminotransferase, EC 2.6.1.1, 2.6.1.3
   3-sulfopyruvate + glutamate <-> AKG + L-cysteate  (cytosol)
   Genes: GOT1 or GOT2
   KEGG R02433; MetaNetX MNXR95161

7. ATP:L-methionine S-adenosyltransferase, EC 2.5.1.6
   ATP + H2O + methionine -> Pi + PPi + SAM  (cytosol)
   Genes: MAT1A or MAT2A
   Evidence: PMID 7213623
   Rhea 21080; KEGG R00177; MetaNetX MNXR198486

8. aminoacylase (N-acetylmethionine), EC 3.5.1.14
   H2O + N-acetylmethionine <-> acetate + methionine  (cytosol)
   Genes: ACY1
   Evidence: PMID 9518469
   Rhea 67440; MetaNetX MNXR103709

9. L-Methionine:oxygen oxidoreductase (deaminating), EC 1.4.3.2
   H2O + methionine + O2 -> 4-methylthio-2-oxobutanoic acid + H+ + H2O2 + NH3  (cytosol)
   Genes: IL4I1
   Rhea 61236; KEGG R00648; MetaNetX MNXR101478 Closed in the default model.

10. glutamine transaminase K (4-methylthio-2-oxobutanoate), EC 2.6.1.117, 2.6.1.64
   4-methylthio-2-oxobutanoic acid + glutamine -> 2-oxoglutaramate + methionine  (cytosol)
   Genes: KYAT1
   Rhea 30392, 30391; KEGG R12507; MetaNetX MNXR119519

11. Methionine Transaminase, EC 3.1.1.3
   methionine + pyruvate <-> 4-methylthio-2-oxobutanoic acid + alanine  (cytosol)
   Evidence: PMID 1770796, 3689352, 7848263, 619045
   MetaNetX MNXR182439

12. Methionine Decarboxylase, EC 3.1.1.3
   4-methylthio-2-oxobutanoic acid + H+ -> CO2 + 3-Methyl-Thio-Propionate  (cytosol)
   Evidence: PMID 100496, 619045
   MetaNetX MNXR159590

13. 3-mercaptopyruvate:sulfide sulfurtransferase, EC 2.8.1.2
   mercaptopyruvate + sulfite -> pyruvate + thiosulfate  (cytosol)
   Genes: MPST or TST
   Rhea 21740; KEGG R03105; MetaNetX MNXR146789

14. 3-mercaptopyruvate sulfurtransferase (hydrogen-cyanide), EC 2.8.1.2
   hydrogen-cyanide + mercaptopyruvate -> H+ + pyruvate + thiocyanate  (cytosol)
   Genes: MPST or TST
   MetaNetX MNXR151714

15. peroxidase (thiocyanate), EC 1.11.1.7, 1.2.4.4, 1.8.1.4
   H+ + H2O2 + thiocyanate -> H2O + hypothiocyanite  (cytosol)
   Genes: EPX or LPO
   Evidence: PMID 11013238, 31989833
   Rhea 69416; MetaNetX MNXR138744 Closed in the default model.

16. 3-Mercaptolactate:NAD+ oxidoreductase, EC 1.1.1.27
   3-mercaptolactate + NAD+ <-> H+ + mercaptopyruvate + NADH  (cytosol)
   Genes: LDHB or LDHC or LDHAL6A or LDHAL6B
   KEGG R03104; MetaNetX MNXR101419

17. thioredoxin-disulfide reductase (NADPH) (cystine), EC 1.8.1.9
   cystine + H+ + NADPH <-> 2 cysteine + NADP+  (cytosol)
   Genes: TXNRD2 or TXNRD3 or TXNRD1
   Evidence: PMID 18042542
   MetaNetX MNXR105303

18. L-cysteine:NAD+ oxidoreductase, EC 1.8.1.6
   cystine + H+ + NADH <-> 2 cysteine + NAD+  (cytosol)
   Rhea 20597; KEGG R00892; MetaNetX MNXR106737

19. L-cysteine hydrogen-sulfide-lyase (deaminating, EC 4.4.1.1, 4.4.1.13
   cysteine + H2O -> 2 H+ + H2S + NH3 + pyruvate  (cytosol)
   Genes: CTH
   Evidence: PMID 10212249, 629532
   Rhea 24931; KEGG R00782; MetaNetX MNXR96994

20. L-serine hydro-lyase (adding hydrogen sulfide, L-cysteine-forming), EC 4.2.1.22
   H+ + H2S + serine -> cysteine + H2O  (cytosol)
   Genes: CBS
   Evidence: PMID 681363
   KEGG R00891; MetaNetX MNXR96986

21. cystine to cysteine conversion
   cystine + 2 GSH <-> 2 cysteine + GSSG  (cytosol)
   Rhea 12613; KEGG R01113; MetaNetX MNXR96999

22. 3-mercaptolactate oxidation
   3-mercaptolactate + cysteine + NAD+ -> 3-mercaptolactate-cysteine-disulfide + H+ + NADH  (cytosol)
   MetaNetX MNXR101418

23. Formation of Sulfocysteine
   cystine + H+ + sulfite <-> cysteine + S-Sulfo-L-Cysteine  (cytosol)
   Evidence: PMID 2621485
   MetaNetX MNXR104355

24. Formation of Homocystine
   2 GSH + L-Homocystine <-> GSSG + 2 homocysteine  (cytosol)
   Evidence: PMID 6808450, 24302617

25. 5-methyltetrahydrofolate:L-homocysteine S-methyltransferase, EC 2.1.1.13
   5-methyl-THF + homocysteine -> H+ + methionine + THF  (cytosol)
   Genes: MTR
   Evidence: PMID 7961628, 9013615
   Rhea 11172; KEGG R00946; MetaNetX MNXR145582

26. arylesterase (homocysteine-thiolactone), EC 3.1.1.2
   H2O + homocysteine-thiolactone <-> H+ + homocysteine  (cytosol)
   Genes: PON1 or PON3 or PON2
   Evidence: PMID 12234471, 11226414
   Rhea 83867; MetaNetX MNXR103581

27. N-acetylglutamate synthase (N-acetyl-L-cystathionine), EC 2.3.1.1
   CoA + H+ + N-acetyl-L-cystathionine -> acetyl-CoA + L-cystathionine  (mitochondria)
   Genes: NAGS
   Evidence: PMID 7126172
   MetaNetX MNXR103632 Closed in the default model.

28. S-Adenosyl-L-methionine:DNA (cytosine-5-)-methyltransferase, EC 2.1.1.37
   DNA + SAM -> DNA-5-methylcytosine + H+ + SAH  (cytosol)
   Genes: (DNMT3B and DNMT1) or TRDMT1 or DNMT3A or DNMT3L
   Rhea 13681; KEGG R00380; MetaNetX MNXR190210

29. sulfotransferase (thioredoxin), EC 2.8.2.-
   PAPS + thioredoxin -> 2 H+ + oxidized thioredoxin + PAP + sulfite  (cytosol)
   Genes: SULT1A3
   Rhea 11724; KEGG R02021

30. 5-methylthio-5-deoxy-D-ribose-1-phosphate ketol-isomerase, EC 5.3.1.23
   methylthioribose-1p -> S-methyl-5-thio-D-ribulose-1-phosphate  (cytosol)
   Genes: MRI1
   Rhea 19990, 19989; KEGG R04420; MetaNetX MNXR188460

31. S-methyl-5-thio-D-ribulose-1-phosphate hydro-lyase, EC 4.2.1.109
   S-methyl-5-thio-D-ribulose-1-phosphate -> 2,3-diketo-5-methylthiopentyl-1-phosphate + H2O  (cytosol)
   Genes: APIP
   Rhea 15549; KEGG R07392; MetaNetX MNXR125830

32. Acireductone Synthase, EC 3.1.3.77
   2,3-diketo-5-methylthiopentyl-1-phosphate + H2O -> 1,2-dihydroxy-5-(methylthio)pent-1-en-3-one + Pi  (cytosol)
   Genes: ENOPH1
   Evidence: PMID 21749716
   Rhea 21700; KEGG R07395; MetaNetX MNXR197260

33. acireductone dioxygenase, EC 1.13.11.53
   1,2-dihydroxy-5-(methylthio)pent-1-en-3-one + O2 -> 3-(methylthio)propionic acid + CO + formate + 2 H+  (cytosol)
   Genes: ADI1
   Rhea 14161; KEGG R07363; MetaNetX MNXR152744

34. Acireductone Dixoygenase 1, EC 1.13.11.54
   1,2-dihydroxy-5-(methylthio)pent-1-en-3-one + O2 -> 4-methylthio-2-oxobutanoic acid + formate + 2 H+  (cytosol)
   Genes: ADI1
   Evidence: PMID 21749716
   Rhea 24505, 24504; KEGG R07364; MetaNetX MNXR198866

35. N-acetylglutamate synthase (N-acetylmethionine), EC 2.3.1.1
   CoA + H+ + N-acetylmethionine -> acetyl-CoA + methionine  (mitochondria)
   Genes: NAGS
   Evidence: PMID 12594532, 12459178
   Rhea 44144; MetaNetX MNXR188770 Closed in the default model.

36. N-acetylglutamate synthase (N-acetyl-L-cysteine), EC 2.3.1.1
   CoA + H+ + N-acetyl-L-cysteine -> acetyl-CoA + cysteine  (mitochondria)
   Genes: NAGS
   Evidence: PMID 8898873, 7126172
   MetaNetX MNXR103637 Closed in the default model.

37. L-Cysteine:2-oxoglutarate aminotransferase, EC 2.6.1.1
   AKG + cysteine <-> glutamate + mercaptopyruvate  (mitochondria)
   Genes: GOT2
   Rhea 17441; KEGG R00895; MetaNetX MNXR153293

38. L-cysteate:2-oxoglutarate aminotransferase, EC 2.6.1.1, 2.6.1.3
   3-sulfopyruvate + glutamate <-> AKG + L-cysteate  (mitochondria)
   Genes: GOT2
   KEGG R02433; MetaNetX MNXR95161

39. thiosulfate:cyanide sulfurtranserase, EC 2.8.1.1
   hydrogen-cyanide + thiosulfate <-> H+ + sulfite + thiocyanate  (mitochondria)
   Genes: MPST or TST
   Evidence: PMID 1953758, 9070219
   Rhea 16881; KEGG R01931; MetaNetX MNXR151670

40. Sulfite:oxygen oxidoreductase, EC 1.8.3.1
   H2O + O2 + sulfite -> H2O2 + sulfate  (mitochondria)
   Genes: SUOX
   Evidence: PMID 12763039, 16475804, 17459792
   Rhea 24601, 24600; KEGG R00533; MetaNetX MNXR104649 Closed in the default model.

41. sulfotransferase (dehydroalanine), EC 2.8.2.1
   dehydroalanine + NADPH + PAPS -> L-cysteate + NADP+ + PAP  (cytosol)
   Genes: SULT1A3
   MetaNetX MNXR94779

42. (R)-2-hydroxyacid:NAD+ oxidoreductase, EC 1.1.1.37
   (S)-3-sulfolactate + NAD+ <-> 3-sulfopyruvate + H+ + NADH  (cytosol)
   Genes: MDH1 or MDH1B
   Rhea 28197, 28194; KEGG R05693; MetaNetX MNXR104442

43. (R)-2-hydroxyacid:NAD+ oxidoreductase, EC 1.1.1.37
   (S)-3-sulfolactate + NAD+ <-> 3-sulfopyruvate + H+ + NADH  (mitochondria)
   Genes: MDH2
   Rhea 28197, 28194; KEGG R05693; MetaNetX MNXR104442

44. S-adenosyl-L-methionine:DNA (cytosine-5-)-methyltransferase, EC 2.1.1.37
   DNA + SAM -> DNA-5-methylcytosine + H+ + SAH  (nucleus)
   Genes: (DNMT3B and DNMT1) or TRDMT1 or DNMT3A or DNMT3L
   KEGG R04858; MetaNetX MNXR153387

45. L-cystine thiocysteine-lyase (deaminating, EC 4.4.1.1, 4.4.1.13, 4.4.1.35
   cystine + H2O -> H+ + NH3 + pyruvate + thiocysteine  (cytosol)
   Genes: CTH
   Rhea 24927; KEGG R02408; MetaNetX MNXR96943

46. Hypotaurine Oxidase, Extracellular
   2 hypotaurine + O2 -> 2 taurine  (extracellular)
   MetaNetX MNXR100764